One subsystem of output (mishakula-group/BioEMMA_article), a genome-scale metabolic model of an organism or community that the file does not name: 5 reactions and 2 genes.

1. D-glucuronate aldose-ketose-isomerase, EC 5.3.1.12
   Glucuronate <=> D-Fructuronate  (cytosol)
   Genes: BJKHBEAE_01900

2. D-glucuronate aldose-ketose-isomerase, EC 5.3.1.12
   beta-D-Glucuronic acid <=> D-Fructuronate  (cytosol)
   Genes: BJKHBEAE_01900

3. D-Galacturonate aldose-ketose-isomerase, EC 5.3.1.12
   D-Galacturonate <=> D-Tagaturonate  (cytosol)
   Genes: BJKHBEAE_01900

4. D-Galacturonate aldose-ketose-isomerase, EC 5.3.1.12
   galacturonate <=> D-Tagaturonate  (cytosol)
   Genes: BJKHBEAE_01900

5. RXN-2102, EC 3.1.1.11
   3 H2O + Methylesterified-homogalacturonan-c0 => 3 H+ + 3 Methanol + 1-4-alpha-D-galacturonosyl  (cytosol)
   Genes: BJKHBEAE_00631

Genes: BJKHBEAE_01900, BJKHBEAE_00631

Subsystem: pectin degradation II